Pathway: Peptidoglycan biosynthesis - Arthrobacter sp. ATCC 21022
KEGG pathway arz00550
Organism: Arthrobacter sp. ATCC 21022 (Prokaryotes > Bacteria > Actinomycetota > Paenarthrobacter)
Projected from a reference pathway through KEGG orthologs, so not all of it need apply to this organism.
Only part of this genome's gene assignments is listed here.
Class: Metabolism > Glycan biosynthesis and metabolism

Peptidoglycan is a macromolecule made of long aminosugar strands cross-linked by short peptides. It forms the cell wall in bacteria surrounding the cytoplasmic membrane. The glycan strands are typically comprised of repeating N-acetylglucosamine (GlcNAc) and N-acetylmuramic acid (MurNAc) disaccharides. Each MurNAc is linked to a peptide of three to five amino acid residues. Disaccharide subunits are first assembled on the cytoplasmic side of the bacterial membrane on a polyisoprenoid anchor (lipid I and II). Polymerization of disaccharide subunits by transglycosylases and cross-linking of glycan strands by transpeptidases occur on the other side of the membrane. Bacterial cell wall biosynthesis inhibitors form a major class of antibiotics.

Reactions
UDP-N-acetyl-alpha-D-glucosamine => UDP-N-acetyl-3-(1-carboxyvinyl)-D-glucosamine. Phosphoenolpyruvate + UDP-N-acetyl-alpha-D-glucosamine <=> UDP-N-acetyl-3-(1-carboxyvinyl)-D-glucosamine + Orthophosphate (R00660, EC 2.5.1.7). Catalysed by UDP-N-acetylglucosamine 1-carboxyvinyltransferase: AUT26_12280, AUT26_17470.
UDP-N-acetyl-3-(1-carboxyvinyl)-D-glucosamine => UDP-N-acetylmuramate. UDP-N-acetylmuramate + NAD+ <=> UDP-N-acetyl-3-(1-carboxyvinyl)-D-glucosamine + NADH + H+ (R03191, EC 1.3.1.98). Catalysed by UDP-N-acetylmuramate dehydrogenase: AUT26_14740.
UDP-N-acetylmuramate => UDP-N-acetylmuramoyl-L-alanine. ATP + UDP-N-acetylmuramate + L-Alanine <=> ADP + Orthophosphate + UDP-N-acetylmuramoyl-L-alanine (R03193, EC 6.3.2.8). Catalysed by UDP-N-acetylmuramate--alanine ligase: AUT26_07530.
UDP-N-acetylmuramoyl-L-alanine => UDP-N-acetylmuramoyl-L-alanyl-D-glutamate. ATP + UDP-N-acetylmuramoyl-L-alanine + D-Glutamate <=> ADP + Orthophosphate + UDP-N-acetylmuramoyl-L-alanyl-D-glutamate (R02783, EC 6.3.2.9). Catalysed by UDP-N-acetylmuramoylalanine--D-glutamate ligase: murD (AUT26_07515).
UDP-N-acetylmuramoyl-L-alanyl-gamma-D-glutamyl-L-lysine + D-Alanyl-D-alanine => UDPMurNAc(oyl-L-Ala-D-gamma-Glu-L-Lys-D-Ala-D-Ala). ATP + UDP-N-acetylmuramoyl-L-alanyl-gamma-D-glutamyl-L-lysine + D-Alanyl-D-alanine <=> ADP + Orthophosphate + UDPMurNAc(oyl-L-Ala-D-gamma-Glu-L-Lys-D-Ala-D-Ala) (R04573, EC 6.3.2.10). Catalysed by UDP-N-acetylmuramoyl-tripeptide--D-alanyl-D-alanine ligase: AUT26_07505.
UDPMurNAc(oyl-L-Ala-D-gamma-Glu-L-Lys-D-Ala-D-Ala) + di-trans,poly-cis-Undecaprenyl phosphate => MurAc(oyl-L-Ala-D-gamma-Glu-L-Lys-D-Ala-D-Ala)-diphospho-undecaprenol. UDPMurNAc(oyl-L-Ala-D-gamma-Glu-L-Lys-D-Ala-D-Ala) + di-trans,poly-cis-Undecaprenyl phosphate <=> UMP + MurAc(oyl-L-Ala-D-gamma-Glu-L-Lys-D-Ala-D-Ala)-diphospho-undecaprenol (R05629, EC 2.7.8.13). Catalysed by phospho-N-acetylmuramoyl-pentapeptide-transferase: AUT26_07510.
MurAc(oyl-L-Ala-D-gamma-Glu-L-Lys-D-Ala-D-Ala)-diphospho-undecaprenol => Undecaprenyl-diphospho-N-acetylmuramoyl-(N-acetylglucosamine)-L-alanyl-gamma-D-glutamyl-L-lysyl-D-alanyl-D-alanine. MurAc(oyl-L-Ala-D-gamma-Glu-L-Lys-D-Ala-D-Ala)-diphospho-undecaprenol + UDP-N-acetyl-alpha-D-glucosamine <=> Undecaprenyl-diphospho-N-acetylmuramoyl-(N-acetylglucosamine)-L-alanyl-gamma-D-glutamyl-L-lysyl-D-alanyl-D-alanine + UDP (R05662, EC 2.4.1.227). Catalysed by UDP-N-acetylglucosamine--N-acetylmuramyl-(pentapeptide) pyrophosphoryl-undecaprenol N-acetylglucosamine transferase: AUT26_07525.
Undecaprenyl-diphospho-N-acetylmuramoyl-(N-acetylglucosamine)-L-alanyl-gamma-D-glutamyl-L-lysyl-D-alanyl-D-alanine => Undecaprenyl-diphospho-N-acetylmuramoyl-(N-acetylglucosamine)-L-alanyl-D-isoglutaminyl-L-lysyl-D-alanyl-D-alanine. ATP + Undecaprenyl-diphospho-N-acetylmuramoyl-(N-acetylglucosamine)-L-alanyl-gamma-D-glutamyl-L-lysyl-D-alanyl-D-alanine + Ammonia <=> ADP + Orthophosphate + Undecaprenyl-diphospho-N-acetylmuramoyl-(N-acetylglucosamine)-L-alanyl-D-isoglutaminyl-L-lysyl-D-alanyl-D-alanine (R05030, EC 6.3.5.13). Catalysed by lipid II isoglutaminyl synthase (glutamine-hydrolysing): AUT26_11370; lipid II isoglutaminyl synthase (glutamine-hydrolysing): AUT26_11365.
UDP-N-acetylmuramoyl-L-alanyl-D-glutamate => UDP-N-acetylmuramoyl-L-alanyl-gamma-D-glutamyl-meso-2,6-diaminopimelate. ATP + UDP-N-acetylmuramoyl-L-alanyl-D-glutamate + meso-2,6-Diaminoheptanedioate <=> ADP + Orthophosphate + UDP-N-acetylmuramoyl-L-alanyl-gamma-D-glutamyl-meso-2,6-diaminopimelate (R02788, EC 6.3.2.13). Catalysed by UDP-N-acetylmuramoyl-L-alanyl-D-glutamate--2,6-diaminopimelate ligase: AUT26_07500.
UDP-N-acetylmuramoyl-L-alanyl-gamma-D-glutamyl-meso-2,6-diaminopimelate + D-Alanyl-D-alanine => UDP-N-acetylmuramoyl-L-alanyl-D-glutamyl-6-carboxy-L-lysyl-D-alanyl-D-alanine. ATP + UDP-N-acetylmuramoyl-L-alanyl-gamma-D-glutamyl-meso-2,6-diaminopimelate + D-Alanyl-D-alanine <=> ADP + Orthophosphate + UDP-N-acetylmuramoyl-L-alanyl-D-glutamyl-6-carboxy-L-lysyl-D-alanyl-D-alanine (R04617, EC 6.3.2.10). Catalysed by UDP-N-acetylmuramoyl-tripeptide--D-alanyl-D-alanine ligase: AUT26_07505.
UDP-N-acetylmuramoyl-L-alanyl-D-glutamyl-6-carboxy-L-lysyl-D-alanyl-D-alanine + di-trans,poly-cis-Undecaprenyl phosphate => Undecaprenyl-diphospho-N-acetylmuramoyl-L-alanyl-D-glutamyl-meso-2,6-diaminopimeloyl-D-alanyl-D-alanine. UDP-N-acetylmuramoyl-L-alanyl-D-glutamyl-6-carboxy-L-lysyl-D-alanyl-D-alanine + di-trans,poly-cis-Undecaprenyl phosphate <=> UMP + Undecaprenyl-diphospho-N-acetylmuramoyl-L-alanyl-D-glutamyl-meso-2,6-diaminopimeloyl-D-alanyl-D-alanine (R05630, EC 2.7.8.13). Catalysed by phospho-N-acetylmuramoyl-pentapeptide-transferase: AUT26_07510.
Undecaprenyl-diphospho-N-acetylmuramoyl-L-alanyl-D-glutamyl-meso-2,6-diaminopimeloyl-D-alanyl-D-alanine => Undecaprenyl-diphospho-N-acetylmuramoyl-(N-acetylglucosamine)-L-alanyl-D-glutamyl-meso-2,6-diaminopimeloyl-D-alanyl-D-alanine. Undecaprenyl-diphospho-N-acetylmuramoyl-L-alanyl-D-glutamyl-meso-2,6-diaminopimeloyl-D-alanyl-D-alanine + UDP-N-acetyl-alpha-D-glucosamine <=> Undecaprenyl-diphospho-N-acetylmuramoyl-(N-acetylglucosamine)-L-alanyl-D-glutamyl-meso-2,6-diaminopimeloyl-D-alanyl-D-alanine + UDP (R05032, EC 2.4.1.227). Catalysed by UDP-N-acetylglucosamine--N-acetylmuramyl-(pentapeptide) pyrophosphoryl-undecaprenol N-acetylglucosamine transferase: AUT26_07525.
UDP-N-acetyl-3-(1-carboxyvinyl)-D-glucosamine => UDP-N-acetylmuramate. UDP-N-acetylmuramate + NADP+ <=> UDP-N-acetyl-3-(1-carboxyvinyl)-D-glucosamine + NADPH + H+ (R03192, EC 1.3.1.98). Catalysed by UDP-N-acetylmuramate dehydrogenase: AUT26_14740.
D-Alanine <=> D-Alanyl-D-alanine. ATP + 2 D-Alanine <=> ADP + Orthophosphate + D-Alanyl-D-alanine (R01150, EC 6.3.2.4). Catalysed by D-alanine-D-alanine ligase: AUT26_12265.
trans,trans-Farnesyl diphosphate => di-trans,poly-cis-Undecaprenyl diphosphate. trans,trans-Farnesyl diphosphate + 8 Isopentenyl diphosphate <=> di-trans,poly-cis-Undecaprenyl diphosphate + 8 Diphosphate (R06447, EC 2.5.1.31). Catalysed by undecaprenyl diphosphate synthase: AUT26_10985.
di-trans,poly-cis-Undecaprenyl diphosphate => di-trans,poly-cis-Undecaprenyl phosphate. di-trans,poly-cis-Undecaprenyl diphosphate + H2O <=> di-trans,poly-cis-Undecaprenyl phosphate + Orthophosphate (R05627, EC 3.6.1.27). Catalysed by undecaprenyl-diphosphatase: AUT26_10705.

Other genes on the map
AUT26_07495: peptidoglycan glycosyltransferase [K03587; EC 3.4.16.4]
AUT26_00145: cell division protein [K03588; EC 2.4.99.28]
AUT26_07520: cell division protein FtsW [K03588; EC 2.4.99.28]
AUT26_00540: D-alanyl-D-alanine carboxypeptidase [K07259; EC 3.4.16.4, 3.4.21.-]
AUT26_14250: peptidase M15 [K07260; EC 3.4.17.14]
AUT26_17585: D-alanyl-D-alanine carboxypeptidase [K07260; EC 3.4.17.14]
